Cardiolipin Biosynthesis CL(20:3(11Z,14Z,17Z)/20:5(5Z,8Z,11Z,14Z,17Z)/14:0/18:4(6Z,9Z,12Z,15Z)) (SMP0337603)

Organism: Mus musculus
Category: Metabolite Pathway / Metabolic

Summary:
Cardiolipin (CL) is an important component of the inner mitochondrial membrane where it constitutes about 20% of the total lipid composition. It is essential for the optimal function of numerous enzymes that are involved in mitochondrial energy metabolism (Wikipedia). Cardiolipin biosynthesis occurs mainly in the mitochondria, but there also exists an alternative synthesis route for CDP-diacylglycerol that takes place in the endoplasmic reticulum. This second route may supplement this pathway. All membrane-localized enzymes are coloured dark green in the image. First, dihydroxyacetone phosphate (or glycerone phosphate) from glycolysis is used by the cytosolic enzyme glycerol-3-phosphate dehydrogenase [NAD(+)] to synthesize sn-glycerol 3-phosphate. Second, the mitochondrial outer membrane enzyme glycerol-3-phosphate acyltransferase esterifies an acyl-group to the sn-1 position of sn-glycerol 3-phosphate to form 1-acyl-sn-glycerol 3-phosphate (lysophosphatidic acid or LPA). Third, the enzyme 1-acyl-sn-glycerol-3-phosphate acyltransferase converts LPA into phosphatidic acid (PA or 1,2-diacyl-sn-glycerol 3-phosphate) by esterifying an acyl-group to the sn-2 position of the glycerol backbone. PA is then transferred to the inner mitochondrial membrane to continue cardiolipin synthesis. Fourth, magnesium-dependent phosphatidate cytidylyltransferase catalyzes the conversion of PA into CDP-diacylglycerol. Fifth, CDP-diacylglycerol--glycerol-3-phosphate 3-phosphatidyltransferase synthesizes phosphatidylglycerophosphate (PGP). Sixth, phosphatidylglycerophosphatase and protein-tyrosine phosphatase dephosphorylates PGP to form phosphatidylglycerol (PG). Last, cardiolipin synthase catalyzes the synthesis of cardiolipin by transferring a phosphatidyl group from a second CDP-diacylglycerol to PG. It requires a divalent metal cation cofactor.

Reactions among these elements:
1. Dihydroxyacetone phosphate + NADH => Glycerol 3-phosphate + NAD; catalyst: Glycerol-3-phosphate dehydrogenase [NAD(+)], cytoplasmic (Gpd1)

Proteins:
Glycerol-3-phosphate dehydrogenase [NAD(+)], cytoplasmic (Gpd1, P13707); Glycerol-3-phosphate dehydrogenase [NAD(+)], cytoplasmic (Gpd1, Q5DTS5); 1-Acyl-sn-glycerol-3-phosphate acyltransferase epsilon (Agpat5, Q9D1E8); 1-acyl-sn-glycerol-3-phosphate acyltransferase epsilon (Agpat5, Q8CGN6); Phosphatidate cytidylyltransferase 2 (Cds2, Q99L43); Phosphatidate cytidylyltransferase 2 (Cds2, Q6NSU1); CDP-diacylglycerol--glycerol-3-phosphate 3-phosphatidyltransferase, mitochondrial (Pgs1, Q8BHF7); CDP-diacylglycerol--glycerol-3-phosphate 3-phosphatidyltransferase, mitochondrial (Pgs1, Q8R4R7); Phosphatidylglycerophosphatase and protein-tyrosine phosphatase 1 (Ptpmt1, Q66GT5); Phosphatidylglycerophosphatase and protein-tyrosine phosphatase 1 (Ptpmt1, Q9D622); Glycerol-3-phosphate acyltransferase; Cardiolipin synthase

Genes in the diagram:
Gpam, Crls1

Metabolites:
Coenzyme A; Cytidine monophosphate; Cytidine triphosphate; Dihydroxyacetone phosphate; Eicosapentaenoyl-CoA; Eicosatrienoyl-CoA; Glycerol 3-phosphate; Hydrogen Ion; NAD; NADH; PG(16:0/16:0); Phosphate; Pyrophosphate; Water

References:
PMID 3027100, PMID 3755721, PMID 3015943, PMID 1721057, PMID 16682971, PMID 16141072